allComparisonData (diCenzo-GC/Tn-Core): Riboflavin metabolism
Organism: an organism or community that the file does not name
9 reactions and 5 genes.
The model file names no subsystems; reactions are grouped by the subsystem or pathway that their identifiers have in BiGG, VMH, KEGG or MetaCyc, so a group may be only a fragment of its pathway.

1. 5-amino-6-(5-phosphoribitylamino)uracil:NADP+ 1'-oxidoreductase, EC 1.1.1.193
   NADP + 5-Amino-6--5-phosphoribitylaminouracil <-> H+ + NADPH + 5-Amino-6--5-phosphoribosylaminouracil  (cytosol)
   Genes: smc01772
   Note: PROTEIN_ASSOCIATION:ribD;KEGG_RID:R03458;PROTEIN_CLASS:1.1.1.193

2. GTP 7,8-8,9-dihydrolase (pyrophosphate-forming), EC 3.5.4.25
   3 H2O + GTP -> H+ + PPi + Formate + 2,5-Diamino-6-(5'-phosphoribosylamino)-4-pyrimidineone  (cytosol)
   Genes: smc00008
   Note: PROTEIN_ASSOCIATION:ribA;KEGG_RID:R00425;PROTEIN_CLASS:3.5.4.25

3. 2,5-Diamino-6-hydroxy-4-(5-phosphoribosylamino)-pyrimidine, EC 3.5.4.26
   H+ + H2O + 2,5-Diamino-6-(5'-phosphoribosylamino)-4-pyrimidineone -> NH3 + 5-Amino-6--5-phosphoribosylaminouracil  (cytosol)
   Genes: smc01772 and smc01772
   Note: PROTEIN_ASSOCIATION:((ribD and ribD) or smc02414);KEGG_RID:R03459;PROTEIN_CLASS:3.5.4.26

4. 3,4-Dihydroxy-2-butanone 4-phosphate synthase, EC 4.1.99.12
   D-Ribulose5-phosphate -> H+ + Formate + 3-4-dihydroxy-2-butanone4-phosphate  (cytosol)
   Genes: smc00008 and smc00008
   Note: PROTEIN_ASSOCIATION:(ribA and ribA);KEGG_RID:R07281

5. 6,7-Dimethyl-8-(1-D-ribityl)lumazine:6,7-dimethyl-8-(1-D-ribityl), EC 2.5.1.78
   4--1-D-Ribitylamino-5-aminouracil + 3-4-dihydroxy-2-butanone4-phosphate <-> H+ + 2 H2O + Phosphate + 6-7-Dimethyl-8--1-D-ribityllumazine  (cytosol)
   Genes: smc01777
   Note: PROTEIN_ASSOCIATION:(ribH or ribH);KEGG_RID:R04457;PROTEIN_CLASS:2.5.1.9

6. 6,7-Dimethyl-8-(1-D-ribityl)lumazine:6,7-dimethyl-8-(1-D-ribityl), EC 2.5.1.9
   2 6-7-Dimethyl-8--1-D-ribityllumazine -> Riboflavin + 4--1-D-Ribitylamino-5-aminouracil  (cytosol)
   Genes: smc01773
   Note: PROTEIN_ASSOCIATION:ribE;KEGG_RID:R00066;PROTEIN_CLASS:2.5.1.9

7. ATP:riboflavin 5'-phosphotransferase, EC 2.7.1.26
   ATP + Riboflavin <-> ADP + FMN  (cytosol)
   Genes: smc00909 and smc00909
   Note: PROTEIN_ASSOCIATION:(ribF and ribF);KEGG_RID:R00549;PROTEIN_CLASS:2.7.1.26

8. ATP:FMN adenylyltransferase, EC 2.7.7.2
   ATP + FMN -> PPi + FAD  (cytosol)
   Genes: smc00909 and smc00909
   Note: PROTEIN_ASSOCIATION:(ribF and ribF);KEGG_RID:R00161;PROTEIN_CLASS:2.7.7.2

9. pyrimidine phosphatase, EC 3.1.3.-, 3.1.3.104
   H2O + 5-Amino-6--5-phosphoribitylaminouracil -> H+ + Phosphate + 4--1-D-Ribitylamino-5-aminouracil  (cytosol)
   Genes: unknown gene
   Note: PROTEIN_ASSOCIATION:Unknown;KEGG_RID:R07280;PROTEIN_CLASS:3.1.3.-

Genes: smc01772, smc00909, smc00008, smc01777, smc01773